Urea cycle/amino group metabolism in Mus musculus
Subsystem of iMM1415 (opencobra/m_model_collection), a genome-scale metabolic model of Mus musculus. It holds 19 reactions and 15 genes.
The model file names no subsystems; reactions are grouped by the subsystem or pathway that their identifiers have in BiGG, VMH, KEGG or MetaCyc, so a group may be only a fragment of its pathway.

- N-Acetyl-L-glutamyl 5-phosphate + NADPH + H+ -> N-Acetyl-L-glutamate 5-semialdehyde + NADP+ + Phosphate in the mitochondria. N acetyl g glutamyl phosphate reductase  irreversible  mitochondrial (EC 1.2.1.38), encoded by Aldh18a1.
- H2O + L-Arginine -> Urea CH4N2O + Ornithine in the cytosol. Arginase (EC 3.5.3.1), encoded by Arg1.
- L-Arginine + Glycine <-> Guanidinoacetate + Ornithine in the cytosol. Glycine amidinotransferase (c) (EC 2.1.4.1), encoded by Gatm.
- Guanidinoacetate + S-Adenosyl-L-methionine <-> Creatine cytosol + H+ + S-Adenosyl-L-homocysteine in the cytosol. Guanidinoacetate N-methyltransferase (c) (EC 2.1.1.2), encoded by Gamt or Gamt.
- Creatine cytosol + ATP C10H12N5O13P3 <-> Phosphocreatine + ADP C10H12N5O10P2 in the cytosol. ATP Creatine kinase (c) (EC 2.7.3.2), encoded by Ckb or (Ckm and Ckb) or Ckm.
- Phosphocreatine -> Phosphate + H+ + Creatinine in the cytosol. Creatinine synthase, no gene assigned.
- Creatine cytosol [cytosol] -> Creatine cytosol [mitochondria]. Creatine transport to/from mitochondria via diffusion, no gene assigned.
- ATP C10H12N5O13P3 + Creatine cytosol -> ADP C10H12N5O10P2 + Phosphocreatine in the mitochondria. ATP Creatine kinase (EC 2.7.3.2), encoded by 1159 or Ckmt2.
- Phosphocreatine [mitochondria] -> Phosphocreatine [cytosol]. Phosphocreatine transport to/from mitochondria via diffusion, no gene assigned.
- Urea CH4N2O [cytosol] <-> Urea CH4N2O [mitochondria]. Urea transport via diffusion, encoded by Aqp9.
- L-Arginine + H2O -> Ornithine + Urea CH4N2O in the mitochondria. Arginase (m) (EC 3.5.3.1), encoded by Arg2.
- Ornithine + Carbamoyl phosphate -> L-Citrulline + H+ + Phosphate in the mitochondria. Ornithine carbamoyltransferase, irreversible (EC 2.1.3.3), encoded by Otc.
- Ornithine + 2-Oxoglutarate <-> L-Glutamate 5-semialdehyde + L-Glutamate in the mitochondria. L-Ornithine:2-oxo-acid aminotransferase (EC 2.6.1.13), encoded by Oat.
- Acetyl-CoA + L-Glutamate -> CoA + N-Acetyl-L-glutamate + H+ in the mitochondria. N acteylglutamate synthase  mitochondrial (EC 2.3.1.1), encoded by Nags.
- ATP C10H12N5O13P3 + L-Glutamate -> ADP C10H12N5O10P2 + L-Glutamate 5-phosphate in the mitochondria. Glutamate 5-kinase (m) (EC 2.7.2.11), encoded by Aldh18a1.
- NADPH + L-Glutamate 5-phosphate + H+ -> NADP+ + L-Glutamate 5-semialdehyde + Phosphate in the mitochondria. Glutamate-5-semialdehyde dehydrogenase, mitochondria (EC 1.2.1.41), encoded by Aldh18a1.
- H2O + CO2 <-> Bicarbonate + H+ in the mitochondria. HCO3 equilibration reaction (EC 4.2.1.1), no gene assigned.
- 5,6,7,8-Tetrahydrofolate + FAD + Sarcosine C3H7NO2 -> Glycine + FADH2 + 5,10-Methylenetetrahydrofolate in the mitochondria. Sarcosine dehydrogenase (m), encoded by Sardh.
- S-Adenosylmethioninamine + Spermidine -> H+ + Spermine C10H30N4 + 5-Methylthioadenosine in the cytosol. Spermine synthase (EC 2.5.1.16, 2.5.1.22), encoded by Sms.

Genes: Nags, Aldh18a1, Arg1, Arg2, 1159, Ckmt2, Ckb, Ckm, Gamt, Gatm, Otc, Oat, Sardh, Sms, Aqp9